filtered-Reactions.tbl (DriesClose/Validation-PaRMMoSaHN): poly(ribitol phosphate) wall teichoic acid biosynthesis I (B. subtilis)
Organism: an organism or community that the file does not name
4 reactions and 2 genes.

1. UDP-N-acetyl-D-glucosamine 2-epimerase, EC 5.1.3.14
   H2O + UDP-N-acetylglucosamine → UDP + N-Acetyl-D-mannosamine  (cytosol)
   Genes: EABAIN_06810

2. UDP-N-acetyl-D-glucosamine 2-epimerase, EC 5.1.3.14
   UDP-N-acetylglucosamine ⇌ UDP-N-acetyl-D-mannosamine  (cytosol)
   Genes: EABAIN_06810

3. N-acetyl-D-mannosamine N-acetylmannosaminohydrolase, EC 5.1.3.14
   H2O + UDP-N-acetyl-D-mannosamine → UDP + N-Acetyl-D-mannosamine  (cytosol)
   Genes: EABAIN_06810

4. UDP-N-acetyl-D-glucosamine:undecaprenyl-phosphate N-acetyl-D-glucosamine phosphotransferase, EC 2.7.8.33
   UDP-N-acetylglucosamine + Undecaprenylphosphate ⇌ UMP + Undecaprenyl diphospho N-acetyl-glucosamine  (cytosol)
   Genes: EABAIN_09780